One subsystem of AGORA2 Helicobacter pylori GAM105Ai, a genome-scale metabolic model of Helicobacter pylori GAM105Ai, version 2.01: 4 reactions and 6 genes.
Reactions are grouped by the subsystem they have in other AGORA2 strains.

- NAD+ + All-trans-Retinol <=> H+ + NADH + All-trans-Retinal in the cytoplasm. Retinol Dehydrogenase (All-Trans) (EC 1.1.1.1, 1.1.1.105), encoded by HMPREF1394_RS06010 or WP_025452057.1 or HMPREF1394_RS03080.
- All-trans-Retinol <=> 11-cis-retinol in the cytoplasm. Retinol Isomerase (11-Cis) (EC 5.2.1.7), encoded by WP_001927216.1.
- Palmitoyl-CoA (n-C16:0CoA) + 11-cis-retinol <=> 11-Cis-Retinyl-Palmitate + CoA in the cytoplasm. Long-Chain-Alcohol O-Fatty-Acyltransferase (EC 2.3.1.75, 2.3.1.76, 2.3.1.135), encoded by WP_025452079.1 or HMPREF1394_RS06905.
- Acyl coenzyme A + All-trans-Retinol <=> Retinyl Ester + CoA + H+ in the cytoplasm. Acyl-CoA:retinol O-acyltransferase, encoded by HMPREF1394_RS06905 or WP_025452079.1.

Genes: WP_025452079.1, HMPREF1394_RS06905, HMPREF1394_RS06010, WP_025452057.1, HMPREF1394_RS03080, WP_001927216.1

Subsystem: Vitamin A metabolism